AGORA2 Lactobacillus crispatus ST1, a genome-scale metabolic model of Lactobacillus crispatus ST1: subsystems with one or two reactions
Reactions are grouped by the subsystem they have in other AGORA2 strains.

Benzoate degradation
- 2-Hydroxymuconate ⇌ 4-Oxalocrotonate in the cytoplasm. 4-oxalocrotonate tautomerase (EC 5.3.2.6), encoded by LCRIS_RS06745 or E6A57_RS06985 [WP_005719430.1].
- 2-Carboxy-2,5-dihydro-5-oxofuran-2-acetate + H+ → 5-Oxo-4,5-dihydrofuran-2-acetate + CO2 in the cytoplasm. 4-carboxymuconolactone decarboxylase (EC 4.1.1.44), encoded by LCRIS_RS02480.

Aminobenzoate degradation
- 4-nitrophenyl phosphate(2-) + H2O → H+ + phosphate + 4-Hydroxynitrobenzene, p-Nitrophenol in the cytoplasm. 4-Nitrophenyl phosphate phosphohydrolase (EC 3.1.3.1, 3.1.3.2, 3.1.3.41), encoded by WP_013086601.1 or WP_041810929.1 or E6A57_RS05055 [WP_005724638.1] or WP_005724276.1.

Glutathione metabolism
- L-cysteinylglycine + H2O → L-cysteine + Glycine in the cytoplasm. Alanyl Aminopeptidase (Cys-Gly) (EC 3.4.11.1, 3.4.11.2, 3.4.11.23, 3.4.13.-, 3.4.13.18), encoded by LCRIS_RS03290 or LCRIS_RS07110 or LCRIS_RS06710 or WP_013086821.1.
- L-cysteinylglycine + L-glutamate → Reduced glutathione + H2O in the cytoplasm. Gamma-glutamyltransferase (EC 2.3.2.2), no gene assigned.

Atrazine degradation
- Biuret + H2O ⇌ Allophanate + Ammonium in the cytoplasm. biuret amidohydrolase, encoded by def [WP_005718875.1] or LCRIS_RS00290 or LCRIS_RS04385 or E6A57_RS00280 [WP_005723569.1].
- Biuret + H2O + H+ ⇌ CO2 + Ammonium + Urea in the cytoplasm. Biuret amidohydrolase, encoded by LCRIS_RS00290 or LCRIS_RS04385 or def [WP_005718875.1] or E6A57_RS00280 [WP_005723569.1].

Methane metabolism
- alpha,beta-Dihydroxyethyl-ThDP + formaldehyde ⇌ glycerone + H+ + Thiamine diphosphate in the cytoplasm. alpha,beta-Dihydroxyethyl-TPP:formaldehyde glycolaldehydetransferase, encoded by WP_013085840.1.
- formaldehyde + D-xylulose 5-phosphate(2-) ⇌ glycerone + Glyceraldehyde 3-phosphate in the cytoplasm. D-Xylulose-5-phosphate:formaldehyde glycolaldehydetransferase, encoded by WP_013085840.1.

Heparan sulfate degradation
- H2O + Lactulose → D-Fructose + D-Galactose in the cytoplasm. B-galactosidase (Lactulose), encoded by 748671.3.1390_13.peg or 748671.3.1391_14.peg.

Ascorbate and aldarate metabolism
- D-Galactarate → 5-Dehydro-4-deoxy-D-glucarate + H2O in the cytoplasm. galactarate dehydratase (EC 4.2.1.42), encoded by LCRIS_RS08625 or WP_013086865.1.
- L-gulono-1,4-lactone + H2O ⇌ L-gulonate + H+ in the cytoplasm. L-Gulono-1,4-lactone lactonohydrolase, encoded by WP_013085800.1.

tRNA Charging
- ATP + L-glutamate + tRNA (Glu) → AMP + L-Glutamyl-tRNA(Glu) + Diphosphate in the cytoplasm. Glutamyl-tRNA synthetase (EC 6.1.1.17), encoded by LCRIS_RS01755.

Geraniol degradation
- H2O + NAD+ + trans-Citral ⇌ Geranic acid + 2 H+ + NADH in the cytoplasm. geranial:NAD+ oxidoreductase, encoded by E6A57_RS04515 [WP_013086190.1] or LCRIS_RS04520.

Histidine metabolism
- H+ + L-histidine → CO2 + Histamine in the cytoplasm. Histidine Decarboxylase (EC 4.1.1.22, 4.1.1.28), encoded by LCRIS_RS09850 or WP_013087066.1.
- H2O + N-Formyl-L-aspartate ⇌ L-aspartate + Formate in the cytoplasm. N-Formyl-L-aspartate amidohydrolase, encoded by LCRIS_RS05800.

Glycosphingolipid metabolism
- gibberellin A1(1-) + H2O → GA2 + D-Galactose in the cytoplasm. Beta-Galactosidase (EC 3.2.1.23), encoded by LCRIS_RS07050 or WP_013086593.1 or WP_013086596.1 or E6A57_RS07295 [WP_013086597.1].

Bile acid synthesis
- 3a,7a-Dihydroxy-5b-24-oxocholestanoyl-CoA + CoA → chenodeoxycholoyl coenzyme a + Propanoyl-CoA in the cytoplasm. Propanoyl Coenzyme A C-Acyltransferase cytosolic, encoded by LCRIS_RS05480.
- NAD+ + 5beta-cholestane-3alpha,7alpha,26-triol ⇌ H+ + NADH + 3alpha,7alpha-dihydroxy-5beta-cholestan-26-al in the cytoplasm. Alcohol Dehydrogenase Bile Acid Biosynthesis, encoded by LCRIS_RS02450.

Biosynthesis of siderophore group nonribosomal peptides
- H2O + Isochorismate → 2,3-Dihydro-2,3-dihydroxybenzoate + Pyruvate in the cytoplasm. isochorismatase (EC 3.3.2.1), encoded by WP_013086394.1.

Histone phosphorylation
- Protein serine ⇌ [Protein]-D-serine in the cytoplasm. [Protein]-L-serine epimerase, encoded by LCRIS_RS02110 or WP_013085880.1.
- ATP + Protein histidine → ADP + H+ + Protein N-pros-phosphohistidine in the cytoplasm. ATP:protein-L-histidine N(pi)-phosphotransferase, encoded by WP_013086096.1 or WP_005723286.1 or LCRIS_RS03870 or E6A57_RS09395 [WP_013086997.1] or LCRIS_RS06930 or LCRIS_RS09420.

Limonene and pinene degradation
- cis-2-Methyl-5-isopropylhexa-2,5-dienal + H2O + NAD+ ⇌ cis-2-Methyl-5-isopropylhexa-2,5-dienoic acid + 2 H+ + NADH in the cytoplasm. cis-2-Methyl-5-isopropylhexa-2,5-dienal dehydrogenase, encoded by E6A57_RS04515 [WP_013086190.1] or LCRIS_RS04520.
- H2O + NAD+ + trans-2-Methyl-5-isopropylhexa-2,5-dienal ⇌ 2 H+ + NADH + trans-2-Methyl-5-isopropylhexa-2,5-dienoic acid in the cytoplasm. trans-2-Methyl-5-isopropylhexa-2,5-dienal dehydrogenase, encoded by E6A57_RS04515 [WP_013086190.1] or LCRIS_RS04520.

C5-branched dibasic acid metabolism
- 2-Oxobutanoate + CO2 ⇌ H+ + Methyloxaloacetate in the cytoplasm. methyloxaloacetate carboxy-lyase (2-oxobutanoate-forming), encoded by mvaD [WP_013086410.1] or LCRIS_RS05910.

Primary amine metabolism
- H2O + N-Methyl-2-oxoglutaramate ⇌ 2-Oxoglutarate + methylammonium in the cytoplasm. N-Methyl-2-oxoglutaramate methylamidohydrolase, encoded by WP_013085731.1.

Unassigned
- H+ + Oxaloacetate → CO2 + Pyruvate in the cytoplasm. Oxaloacetate Decarboxylase (EC 1.1.1.38, 1.1.1.40, 4.1.1.-, 4.1.1.3), encoded by mvaD [WP_013086410.1] or LCRIS_RS05910.
- ATP + D-glycerate → 3-Phospho-D-glycerate + ADP + H+ in the cytoplasm. ATP:(R)-Glycerate 3-Phosphotransferase Ec:2.7.1.31, encoded by LCRIS_RS03790 or WP_013086085.1 or LCRIS_RS05490.

Cyanoamino acid metabolism
- (Z)-Phenylacetaldehyde oxime ⇌ Benzyl cyanide + H2O in the cytoplasm. (Z)-phenylacetaldehyde-oxime hydro-lyase, encoded by alr [WP_005721640.1] or LCRIS_RS01355.

Oxidative phosphorylation
- H2O + Diphosphate → H+ + 2 phosphate in the cytoplasm. Inorganic Diphosphatase (EC 3.6.1.1), encoded by LCRIS_RS05760 or E6A57_RS05770 [WP_013086387.1].

Selenoamino acid metabolism
- H2O + Se-Adenosylselenohomocysteine → Adenosine + Selenohomocysteine in the cytoplasm. Se-Adenosylselenohomocysteine Hydrolase (EC 3.3.1.1), encoded by WP_013086394.1.

Butanoate metabolism
- H2O + NAD+ + Succinic semialdehyde ⇌ 2 H+ + NADH + Succinate in the cytoplasm. succinate-semialdehyde dehydrogenase (NAD), reversible (EC 1.2.1.16, 1.2.1.24), encoded by LCRIS_RS08265.

ROS detoxification
- Hydrogen peroxide + Reduced thioredoxin → 2 H2O + Oxidized thioredoxin in the cytoplasm. hydrogen peroxide reductase (thioredoxin) (EC 1.11.1.7), encoded by LCRIS_RS02095.

CoA catabolism
- N-[(R)-pantothenoyl]-L-cysteinate + ATP ⇌ N-((R)-4-Phosphopantothenoyl)-L-cysteine + ADP + H+ in the cytoplasm. ATP:Pantothenate 4-Phosphotransferase (EC 2.7.1.33), encoded by LCRIS_RS08445.